1778.48 (emmamglass/ProbioticsAndWomensHealth): phytyl diphosphate biosynthesis
Organism: Mycobacterium gordonae
3 reactions and 1 gene.
The model file names no subsystems; reactions are grouped by the subsystem or pathway that their identifiers have in BiGG, VMH, KEGG or MetaCyc, so a group may be only a fragment of its pathway.
Identifiers like brl:BZG35_15510 are KEGG genes, often of other species, which seem to stand in for this genome's matching genes.

1. RXN-7658, EC 1.3.1.-
   NADPH + H+ + Geranylgeranyl diphosphate <-> Dihydrogeranylgeranyl diphosphate + NADP  (cytosol)
   Genes: brl:BZG35_15510

2. RXN-7659, EC 1.3.1.-
   NADPH + H+ + Dihydrogeranylgeranyl diphosphate <-> NADP + Tetrahydrogeranylgeranyl diphosphate  (cytosol)
   Genes: brl:BZG35_15510

3. RXN-7660, EC 1.3.1.-
   Tetrahydrogeranylgeranyl diphosphate + NADPH + H+ <-> Phytyl diphosphate + NADP  (cytosol)
   Genes: brl:BZG35_15510